2702.507 (emmamglass/bacterialvaginosis_interactions): Fatty acid biosynthesis
Organism: Gardnerella vaginalis
33 reactions and 5 genes.
The model file names no subsystems; reactions are grouped by the subsystem or pathway that their identifiers have in BiGG, VMH, KEGG or MetaCyc, so a group may be only a fragment of its pathway.
The model names genes by KEGG entries, such as gvg:HMPREF0421_21230. These are probably homologs, not this organism's own genes.

reaction | equation | compartment | EC | gene rule | PMID
ACCOACr | ATP + Acetyl-CoA + H2CO3 → Malonyl-CoA + ADP + Phosphate + H+ | cytosol | 6.4.1.2 | gvg:HMPREF0421_21230 | -
FabD | H+ + Malonyl-CoA + ACP ⇌ CoA + Malonyl-acyl-carrierprotein- | cytosol | 2.3.1.39, 2.3.1.85, 2.3.1.86 | gvg:HMPREF0421_21228 | -
3-oxoacyl-[acyl-carrier-protein] synthase | Myristoyl-ACP + Malonyl-acyl-carrierprotein- ⇌ 3-oxohexadecanoyl-acp + ACP + CO2 | cytosol | 2.3.1.179, 2.3.1.180, 2.3.1.41 | gvg:HMPREF0421_21228 | -
(3R)-3-Hydroxypalmitoyl-[acyl-carrier-protein]:NADP+ oxidoreductase | R-3-hydroxypalmitoyl-acyl-carrierprotein- + NADP + 2 H+ ⇌ NADPH + 3-oxohexadecanoyl-acp | cytosol | 1.1.1.100, 2.3.1.85, 2.3.1.86 | gvg:HMPREF0421_21228 | -
Acetoacetyl-[Acyl-Carrier Protein] Synthase | Acetyl-ACP + Malonyl-acyl-carrierprotein- ⇌ Acetoacetyl-ACP + CO2 + ACP | cytosol | 2.3.1.179, 2.3.1.180, 2.3.1.41 | gvg:HMPREF0421_21228 | -
(3R)-3-Hydroxybutanoyl-[acyl-carrier protein]:NADP+ oxidoreductase | (R)-3-Hydroxybutanoyl-[acyl-carrier protein] + NADP ⇌ NADPH + Acetoacetyl-ACP | cytosol | 1.1.1.100, 2.3.1.85, 2.3.1.86 | gvg:HMPREF0421_21228 | -
3-Oxoacyl-[Acyl-Carrier-Protein] Synthase Homolog | hexadecanoyl-acp + H+ + Malonyl-acyl-carrierprotein- ⇌ 3-Oxostearoyl-[acp] + CO2 + ACP | cytosol | 2.3.1.-, 2.3.1.179, 2.3.1.41 | gvg:HMPREF0421_21228 | -
Beta-Ketoacyl-Acp Synthetase | Dodecanoyl-ACP + Malonyl-acyl-carrierprotein- ⇌ CO2 + 3-oxotetradecanoyl-acp + ACP | cytosol | 2.3.1.179, 2.3.1.180, 2.3.1.41 | gvg:HMPREF0421_21228 | -
3-Oxo-Meristoyl-[Acyl-Carrier Protein] Reductase | HMA + NADP ⇌ 3-oxotetradecanoyl-acp + NADPH | cytosol | 1.1.1.100, 2.3.1.85, 2.3.1.86 | gvg:HMPREF0421_21228 | -
3-oxo-dodecanoyl-[acyl-carrier protein] synthase | Decanoyl-ACP + Malonyl-acyl-carrierprotein- ⇌ CO2 + 3-oxododecanoyl-acp + ACP | cytosol | 2.3.1.179, 2.3.1.180, 2.3.1.41 | gvg:HMPREF0421_21228 | -
3-Oxo-Dodecanoyl-[Acyl-Carrier Protein] Reductase | D-3-Hydroxydodecanoyl-[acp] + NADP ⇌ 3-oxododecanoyl-acp + NADPH | cytosol | 1.1.1.100, 2.3.1.85, 2.3.1.86 | gvg:HMPREF0421_21228 | -
3-oxo-decanoyl-[acyl-carrier protein] synthase | Octanoyl-ACP + Malonyl-acyl-carrierprotein- ⇌ 3-oxodecanoyl-acp + CO2 + ACP | cytosol | 2.3.1.179, 2.3.1.180, 2.3.1.41 | gvg:HMPREF0421_21228 | -
(3R)-3-Hydroxydecanoyl-[acyl-carrier-protein]:NADP+ oxidoreductase | (R)-3-Hydroxydecanoyl-[acyl-carrier protein] + NADP ⇌ NADPH + H+ + 3-oxodecanoyl-acp | cytosol | 1.1.1.100, 2.3.1.85, 2.3.1.86 | gvg:HMPREF0421_21228 | -
3-oxoacyl-[acyl-carrier-protein] synthase III, beta-ketoacyl-ACP synthase III / 3-ketoacyl-acyl carrier protein synthase III (KAS III) | Acetyl-CoA + ACP ⇌ CoA + Acetyl-ACP | cytosol | 2.3.1.179, 2.3.1.180, 2.3.1.38 | gvg:HMPREF0421_21228 | -
3-oxo-hexanoyl-[acyl-carrier protein] synthase | Butyryl-ACP + Malonyl-acyl-carrierprotein- ⇌ 3-Oxohexanoyl-[acp] + CO2 + ACP | cytosol | 2.3.1.179, 2.3.1.180, 2.3.1.41 | gvg:HMPREF0421_21228 | -
3-Hydroxyhexanoyl-[Acyl-Carrier Protein] Reductase | NADP + D-3-Hydroxyhexanoyl-[acp] ⇌ NADPH + 3-Oxohexanoyl-[acp] | cytosol | 1.1.1.100, 2.3.1.85, 2.3.1.86 | gvg:HMPREF0421_21228 | -
3-oxo-octanoyl-[acyl-carrier protein] synthase | H+ + Hexanoyl-ACP + Malonyl-acyl-carrierprotein- ⇌ CO2 + 3-oxooctanoyl-acp + ACP | cytosol | 2.3.1.179, 2.3.1.180, 2.3.1.41 | gvg:HMPREF0421_21228 | -
(3R)-3-Hydroxyoctanoyl-[acyl-carrier-protein]:NADP+ oxidoreductase | (R)-3-Hydroxyoctanoyl-[acyl-carrier protein] + NADP ⇌ 3-oxooctanoyl-acp + NADPH + H+ | cytosol | 1.1.1.100, 2.3.1.85, 2.3.1.86 | gvg:HMPREF0421_21228 | -
Acyl-Coenzyme A Ligase | Palmitate + ATP + CoA → Palmitoyl-CoA + PPi + AMP + H+ | cytosol | 6.2.1.3 | gvg:HMPREF0421_20805 or gvh:HMPREF9231_0620 or gvh:HMPREF9231_0834 | -
Trans Dodec-2-Enoyl-[Acp] Reductase | Dodecanoyl-ACP + NAD ⇌ (2E)-Dodecenoyl-[acp] + NADH + 2 H+ | cytosol | 1.3.1.9, 2.3.1.86 | gvg:HMPREF0421_21228 | -
Fatty-Acid Synthase | D-3-Hydroxydodecanoyl-[acp] ⇌ H2O + (2E)-Dodecenoyl-[acp] | cytosol | 2.3.1.85, 2.3.1.86, 4.2.1.58 | gvg:HMPREF0421_21228 | -
2enoyl-acp reductase (c10:0) | Decanoyl-ACP + NAD ⇌ (2E)-Decenoyl-[acp] + NADH + 2 H+ | cytosol | 1.3.1.9, 2.3.1.86 | gvg:HMPREF0421_21228 | -
Fatty-Acid Synthase | (R)-3-Hydroxydecanoyl-[acyl-carrier protein] ⇌ H2O + H+ + (2E)-Decenoyl-[acp] | cytosol | 2.3.1.85, 2.3.1.86, 4.2.1.58 | gvg:HMPREF0421_21228 | -
Fatty-Acid Synthase | (R)-3-Hydroxyoctanoyl-[acyl-carrier protein] ⇌ (2E)-Octenoyl-[acp] + H2O | cytosol | 2.3.1.85, 2.3.1.86, 4.2.1.58 | gvg:HMPREF0421_21228 | -
Trans Oct-2-Enoyl-[Acp] Reductase | Octanoyl-ACP + NAD ⇌ NADH + H+ + (2E)-Octenoyl-[acp] | cytosol | 1.3.1.9, 2.3.1.86 | gvg:HMPREF0421_21228 | -
Fatty-Acid Synthase | HMA ⇌ (2E)-Tetradecenoyl-[acp] + H2O | cytosol | 2.3.1.85, 2.3.1.86, 4.2.1.59 | gvg:HMPREF0421_21228 | -
C-acyltransferase(decarboxylating, oxoacyl- and enoyl-reducing) | NAD + Myristoyl-ACP ⇌ NADH + 2 H+ + (2E)-Tetradecenoyl-[acp] | cytosol | 1.3.1.9, 2.3.1.86 | gvg:HMPREF0421_21228 | -
2enoyl-acp reductase (c16:0) | NAD + hexadecanoyl-acp ⇌ (2E)-Hexadecenoyl-[acp] + NADH + H+ | cytosol | 1.3.1.9, 2.3.1.86 | gvg:HMPREF0421_21228 | -
Fatty-Acid Synthase | 2 H+ + R-3-hydroxypalmitoyl-acyl-carrierprotein- ⇌ H2O + (2E)-Hexadecenoyl-[acp] | cytosol | 2.3.1.85, 2.3.1.86, 4.2.1.61 | gvg:HMPREF0421_21228 | -
Trans Hex-2-Enoyl-[Acp]-Reductase | Hexanoyl-ACP + NAD ⇌ (2E)-Hexenoyl-[acp] + NADH + H+ | cytosol | 1.3.1.9, 2.3.1.86 | gvg:HMPREF0421_21228 | -
Fatty-Acid Synthase | D-3-Hydroxyhexanoyl-[acp] ⇌ H2O + (2E)-Hexenoyl-[acp] | cytosol | 2.3.1.85, 2.3.1.86, 4.2.1.58 | gvg:HMPREF0421_21228 | -
2enoyl-acp reductase (c4:0) | Butyryl-ACP + NAD ⇌ But-2-enoyl-[acyl-carrier protein] + NADH + 2 H+ | cytosol | 1.3.1.9, 2.3.1.86 | gvg:HMPREF0421_21228 | -
Crotonoyl-[Acyl-Carrier-Protein] Hydratase | (R)-3-Hydroxybutanoyl-[acyl-carrier protein] ⇌ H2O + But-2-enoyl-[acyl-carrier protein] | cytosol | 4.2.1.58 | gvg:HMPREF0421_21228 | -